Penicillin and cephalosporin biosynthesis in Acidaminococcus fermentans (strain ATCC 25085 / DSM 20731 / VR4)
Subsystem of Path2Models BMID000000141191, a genome-scale metabolic model of Acidaminococcus fermentans (strain ATCC 25085 / DSM 20731 / VR4). It holds 1 reaction and 1 gene.
The model assigns no subsystems; reactions are grouped by the KEGG pathway of their KEGG reaction, so a group may be only a fragment of its pathway. Arrows are two-way because the pipeline did not curate directions.

1. Penicillin hydrolase (MNXR60099_i), EC 3.5.2.6
   H2O + penicillin <-> penicilloic acid  (intracellular)
   Genes: ACFER_RS04600 [Acfer_0879]
   KEGG R06363